Biosynthesis of nucleotide sugars - Thermaerobacter composti
KEGG pathway tcp01250
Organism: Thermaerobacter composti (Prokaryotes > Bacteria > Clostridia > Thermaerobacter)
The steps and any description are KEGG's general ones. This genome's genes are matched to them by orthology.
Only part of this genome's gene assignments is listed here.
Class: Pathway map

UDP-MurNAc biosynthesis, Fru-6P => UDP-MurNAc (module M00995, complete in this genome)
(1) D-Fructose 6-phosphate => D-Glucosamine 6-phosphate. L-Glutamine + D-Fructose 6-phosphate <=> L-Glutamate + D-Glucosamine 6-phosphate (R00768, EC 2.6.1.16). Catalysed by glutamine---fructose-6-phosphate transaminase (isomerizing): glmS (Q5761_01035), Q5761_09615.
(2) D-Glucosamine 6-phosphate => alpha-D-Glucosamine 1-phosphate. alpha-D-Glucosamine 1-phosphate <=> D-Glucosamine 6-phosphate (R02060, EC 5.4.2.10). Catalysed by phosphoglucosamine mutase: Q5761_01030.
(3) alpha-D-Glucosamine 1-phosphate => N-Acetyl-alpha-D-glucosamine 1-phosphate. Acetyl-CoA + alpha-D-Glucosamine 1-phosphate <=> CoA + N-Acetyl-alpha-D-glucosamine 1-phosphate (R05332, EC 2.3.1.157). Catalysed by bifunctional UDP-N-acetylglucosamine pyrophosphorylase / glucosamine-1-phosphate N-acetyltransferase: glmU (Q5761_00245).
(4) N-Acetyl-alpha-D-glucosamine 1-phosphate => UDP-N-acetyl-alpha-D-glucosamine. UTP + N-Acetyl-alpha-D-glucosamine 1-phosphate <=> Diphosphate + UDP-N-acetyl-alpha-D-glucosamine (R00416, EC 2.7.7.23). Catalysed by bifunctional UDP-N-acetylglucosamine pyrophosphorylase / glucosamine-1-phosphate N-acetyltransferase: glmU.
(5) UDP-N-acetyl-alpha-D-glucosamine => UDP-N-acetyl-3-(1-carboxyvinyl)-D-glucosamine. Phosphoenolpyruvate + UDP-N-acetyl-alpha-D-glucosamine <=> UDP-N-acetyl-3-(1-carboxyvinyl)-D-glucosamine + Orthophosphate (R00660, EC 2.5.1.7). Catalysed by UDP-N-acetylglucosamine 1-carboxyvinyltransferase: murA (Q5761_00690).
(6) UDP-N-acetyl-3-(1-carboxyvinyl)-D-glucosamine => UDP-N-acetylmuramate. UDP-N-acetylmuramate + NAD+ <=> UDP-N-acetyl-3-(1-carboxyvinyl)-D-glucosamine + NADH + H+ (R03191, EC 1.3.1.98). Catalysed by UDP-N-acetylmuramate dehydrogenase: murB (Q5761_04280). Alternatively: UDP-N-acetylmuramate + NADP+ <=> UDP-N-acetyl-3-(1-carboxyvinyl)-D-glucosamine + NADPH + H+ (R03192, EC 1.3.1.98). Catalysed by UDP-N-acetylmuramate dehydrogenase: murB.

UDP-GlcA/GalA biosynthesis, UDP-Glc => UDP-GlcA => UDP-GalA (module M00999, complete in this genome)
(1) UDP-glucose => UDP-glucuronate. UDP-glucose + H2O + 2 NAD+ <=> UDP-glucuronate + 2 NADH + 2 H+ (R00286, EC 1.1.1.22). Catalysed by UDPglucose 6-dehydrogenase: Q5761_03465.
(2) UDP-glucuronate <=> UDP-D-galacturonate (R01385, EC 5.1.3.6). Catalysed by UDP-glucuronate 4-epimerase: Q5761_02320.

UDP-ManNAcA biosynthesis, UDP-GlcNAc => UDP-ManNAcA (module M01014, complete in this genome)
(1) UDP-N-acetyl-alpha-D-glucosamine <=> UDP-N-acetyl-D-mannosamine (R00420, EC 5.1.3.14). Catalysed by UDP-N-acetylglucosamine 2-epimerase (non-hydrolysing): wecB (Q5761_00635).
(2) UDP-N-acetyl-D-mannosamine => UDP-N-acetyl-D-mannosaminouronate. UDP-N-acetyl-D-mannosamine + 2 NAD+ + H2O <=> UDP-N-acetyl-D-mannosaminouronate + 2 NADH + 2 H+ (R03317, EC 1.1.1.336). Catalysed by UDP-N-acetyl-D-mannosaminuronic acid dehydrogenase: Q5761_03055.

UDP-Glc biosynthesis, Glc => UDP-Glc (module M00549, partly present)
(1) alpha-D-Glucose => alpha-D-Glucose 6-phosphate. ATP + alpha-D-Glucose <=> ADP + alpha-D-Glucose 6-phosphate (R01786, EC 2.7.1.2). Catalysed by glucokinase: Q5761_02355, Q5761_07645.
(2) alpha-D-Glucose 6-phosphate => D-Glucose 1-phosphate. Reaction R00959.
(3) D-Glucose 1-phosphate => UDP-glucose. UTP + D-Glucose 1-phosphate <=> Diphosphate + UDP-glucose (R00289, EC 2.7.7.9). Catalysed by UTP--glucose-1-phosphate uridylyltransferase: galU (Q5761_03275).

GDP-Man biosynthesis, Fru-6P => GDP-Man (module M01000, partly present)
(1) D-Fructose 6-phosphate <=> D-Mannose 6-phosphate. D-Mannose 6-phosphate <=> D-Fructose 6-phosphate (R00772, EC 5.3.1.8). Catalysed by glucose/mannose-6-phosphate isomerase: Q5761_02045, Q5761_07650.
(2) D-Mannose 6-phosphate => D-Mannose 1-phosphate. Reaction R01818.
(3) D-Mannose 1-phosphate => GDP-mannose. GTP + D-Mannose 1-phosphate <=> Diphosphate + GDP-mannose (R00885, EC 2.7.7.13). Catalysed by mannose-1-phosphate guanylyltransferase: Q5761_03270.

Further reactions
D-glycero-beta-D-manno-Heptose 7-phosphate => D-glycero-beta-D-manno-Heptose 1,7-bisphosphate. ATP + D-glycero-beta-D-manno-Heptose 7-phosphate <=> ADP + D-glycero-beta-D-manno-Heptose 1,7-bisphosphate (R05646, EC 2.7.1.167). Catalysed by D-glycero-beta-D-manno-heptose-7-phosphate kinase: Q5761_10285.
D-glycero-beta-D-manno-Heptose 1-phosphate => ADP-D-glycero-beta-D-manno-heptose. ATP + D-glycero-beta-D-manno-Heptose 1-phosphate <=> Diphosphate + ADP-D-glycero-beta-D-manno-heptose (R05644, EC 2.7.7.70). Catalysed by D-glycero-beta-D-manno-heptose 1-phosphate adenylyltransferase: Q5761_10280.
dTDP-glucose => dTDP-4-oxo-6-deoxy-D-glucose. dTDP-glucose <=> dTDP-4-oxo-6-deoxy-D-glucose + H2O (R06513, EC 4.2.1.46). Catalysed by dTDP-glucose 4,6-dehydratase: Q5761_03400.
UDP-D-xylose <=> UDP-L-arabinose. UDP-L-arabinose <=> UDP-D-xylose (R01473, EC 5.1.3.5). Catalysed by UDP-arabinose 4-epimerase: galE (Q5761_03405).
UDP-glucose <=> UDP-alpha-D-galactose (R00291, EC 5.1.3.2). Catalysed by UDP-glucose 4-epimerase: Q5761_03470.
alpha-D-Glucose 6-phosphate <=> D-Fructose 6-phosphate (R13199, EC 5.3.1.9). Catalysed by glucose/mannose-6-phosphate isomerase: Q5761_02045, Q5761_07650.

Modules complete in this genome
UDP-GlcNAc biosynthesis, prokaryotes, Fru-6P => UDP-GlcNAc (M00909)
UDP-MurNAc biosynthesis, Fru-6P => UDP-MurNAc (M00995)
UDP-GlcA/GalA biosynthesis, UDP-Glc => UDP-GlcA => UDP-GalA (M00999)
UDP-ManNAcA biosynthesis, UDP-GlcNAc => UDP-ManNAcA (M01014)
